Cardiolipin Biosynthesis CL(22:5(4Z,7Z,10Z,13Z,16Z)/22:5(7Z,10Z,13Z,16Z,19Z)/22:6(4Z,7Z,10Z,13Z,16Z,19Z)/18:2(9Z,12Z)) (SMP0080210, PW081226)

Organism: Bos taurus
Category: Metabolic

Summary:
Cardiolipin (CL) is an important component of the inner mitochondrial membrane where it constitutes about 20% of the total lipid composition. It is essential for the optimal function of numerous enzymes that are involved in mitochondrial energy metabolism. (Wikipedia) Cardiolipin biosynthesis occurs mainly in the mitochondria, but there also exists an alternative synthesis route for CDP-diacylglycerol that takes place in the endoplasmic reticulum. This second route may supplement this pathway. All membrane-localized enzymes are coloured dark green in the image. First, dihydroxyacetone phosphate (or glycerone phosphate) from glycolysis is used by the cytosolic enzyme glycerol-3-phosphate dehydrogenase [NAD(+)] to synthesize sn-glycerol 3-phosphate. Second, the mitochondrial outer membrane enzyme glycerol-3-phosphate acyltransferase esterifies an acyl-group to the sn-1 position of sn-glycerol 3-phosphate to form 1-acyl-sn-glycerol 3-phosphate (lysophosphatidic acid or LPA). Third, the enzyme 1-acyl-sn-glycerol-3-phosphate acyltransferase converts LPA into phosphatidic acid (PA or 1,2-diacyl-sn-glycerol 3-phosphate) by esterifying an acyl-group to the sn-2 position of the glycerol backbone. PA is then transferred to the inner mitochondrial membrane to continue cardiolipin synthesis. Fourth, magnesium-dependent phosphatidate cytidylyltransferase catalyzes the conversion of PA into CDP-diacylglycerol. Fifth, CDP-diacylglycerol--glycerol-3-phosphate 3-phosphatidyltransferase synthesizes phosphatidylglycerophosphate (PGP). Sixth, phosphatidylglycerophosphatase and protein-tyrosine phosphatase dephosphorylates PGP to form phosphatidylglycerol (PG). Last, cardiolipin synthase catalyzes the synthesis of cardiolipin by transferring a phosphatidyl group from a second CDP-diacylglycerol to PG. It requires a divalent metal cation cofactor.

Steps:
1. NADH + Dihydroxyacetone phosphate + Hydrogen Ion => NAD + Glycerol 3-phosphate; catalysed by Glycerol-3-phosphate dehydrogenase [NAD(+)], cytoplasmic (GPD1)
2. Osbondoyl-CoA + Glycerol 3-phosphate => Coenzyme A + LPA(22:5(4Z,7Z,10Z,13Z,16Z)/0:0); catalysed by Dihydroxyacetone phosphate acyltransferase (GNPAT)
3. Clupanodonoyl-CoA + LPA(22:5(4Z,7Z,10Z,13Z,16Z)/0:0) => Coenzyme A + PA(22:5(4Z,7Z,10Z,13Z,16Z)/22:5(7Z,10Z,13Z,16Z,19Z)); catalysed by 1-acyl-sn-glycerol-3-phosphate acyltransferase delta (AGPAT4)
4. Transport: PA(22:5(4Z,7Z,10Z,13Z,16Z)/22:5(7Z,10Z,13Z,16Z,19Z)) [Mitochondrial Outer Membrane] => PA(22:5(4Z,7Z,10Z,13Z,16Z)/22:5(7Z,10Z,13Z,16Z,19Z)) [Mitochondrial Inner Membrane]
5. Cytidine triphosphate + PA(22:5(4Z,7Z,10Z,13Z,16Z)/22:5(7Z,10Z,13Z,16Z,19Z)) => Pyrophosphate + CDP-DG(22:5(4Z,7Z,10Z,13Z,16Z)/22:5(7Z,10Z,13Z,16Z,19Z)); catalysed by Phosphatidate cytidylyltransferase 2 (CDS2); EC 2.7.7.41
6. CDP-DG(22:5(4Z,7Z,10Z,13Z,16Z)/22:5(7Z,10Z,13Z,16Z,19Z)) + Glycerol 3-phosphate => Cytidine monophosphate + PGP(22:5(4Z,7Z,10Z,13Z,16Z)/22:5(7Z,10Z,13Z,16Z,19Z)); catalysed by CDP-diacylglycerol--glycerol-3-phosphate 3-phosphatidyltransferase, mitochondrial (PGS1); EC 2.7.8.5
7. Water + PGP(22:5(4Z,7Z,10Z,13Z,16Z)/22:5(7Z,10Z,13Z,16Z,19Z)) => Phosphate + PG(22:5(4Z,7Z,10Z,13Z,16Z)/22:5(7Z,10Z,13Z,16Z,19Z)); catalysed by Protein tyrosine phosphatase, mitochondrial 1 (PTPMT1)
8. CDP-DG(22:6(4Z,7Z,10Z,13Z,16Z,19Z)/18:2(9Z,12Z)) + PG(22:5(4Z,7Z,10Z,13Z,16Z)/22:5(7Z,10Z,13Z,16Z,19Z)) => Cytidine monophosphate + CL(22:5(4Z,7Z,10Z,13Z,16Z)/22:5(7Z,10Z,13Z,16Z,19Z)/22:6(4Z,7Z,10Z,13Z,16Z,19Z)/18:2(9Z,12Z)); catalysed by CRLS1 protein (CRLS1)

Linked pathways:
Glycolysis via Dihydroxyacetone phosphate

Proteins:
Glycerol-3-phosphate dehydrogenase [NAD(+)], cytoplasmic (GPD1, Q5EA88); Phosphatidate cytidylyltransferase 2 (CDS2, A0JNC1); Dihydroxyacetone phosphate acyltransferase (GNPAT, A4IF87); CDP-diacylglycerol--glycerol-3-phosphate 3-phosphatidyltransferase, mitochondrial (PGS1, Q2KJ28); CRLS1 protein (CRLS1, A5PJS7); Protein tyrosine phosphatase, mitochondrial 1 (PTPMT1, Q2NKZ7); 1-acyl-sn-glycerol-3-phosphate acyltransferase delta (AGPAT4, Q5E9R2)

Metabolites:
CDP-DG(22:5(4Z,7Z,10Z,13Z,16Z)/22:5(7Z,10Z,13Z,16Z,19Z)); CDP-DG(22:6(4Z,7Z,10Z,13Z,16Z,19Z)/18:2(9Z,12Z)); CL(22:5(4Z,7Z,10Z,13Z,16Z)/22:5(7Z,10Z,13Z,16Z,19Z)/22:6(4Z,7Z,10Z,13Z,16Z,19Z)/18:2(9Z,12Z)); Clupanodonoyl-CoA; Coenzyme A; Cytidine monophosphate; Cytidine triphosphate; Dihydroxyacetone phosphate; Glycerol 3-phosphate; Hydrogen Ion; LPA(22:5(4Z,7Z,10Z,13Z,16Z)/0:0); NAD; NADH; Osbondoyl-CoA; PA(22:5(4Z,7Z,10Z,13Z,16Z)/22:5(7Z,10Z,13Z,16Z,19Z)); PG(22:5(4Z,7Z,10Z,13Z,16Z)/22:5(7Z,10Z,13Z,16Z,19Z)); PGP(22:5(4Z,7Z,10Z,13Z,16Z)/22:5(7Z,10Z,13Z,16Z,19Z)); Phosphate; Pyrophosphate; Water